One subsystem of 272944.4 (emmamglass/PATHGENN), a genome-scale metabolic model of Rickettsia conorii str. Malish 7: 4 reactions and 10 genes.
The model file names no subsystems; reactions are grouped by the subsystem or pathway that their identifiers have in BiGG, VMH, KEGG or MetaCyc, so a group may be only a fragment of its pathway.
Identifiers like rhe:Rh054_05740 are KEGG genes, often of other species, which seem to stand in for this genome's matching genes.

- GTP + D-Mannose1-phosphate => GDP-mannose + PPi in the cytosol. Mannose-1-Phosphate Guanylyltransferase (EC 2.7.7.13), encoded by rhe:Rh054_05740 or rco:RC1039 or rmc:RMONA_08515 or rco:RC1040 or rak:A1C_05295.
- L-Fuculose1-phosphate <=> L-Lactaldehyde + Glycerone-phosphate in the cytosol. L-Fuculose-1-Phosphate Lactaldehyde-Lyase (EC 4.1.2.17), encoded by jan:Jann_0873.
- D-Mannose1-phosphate <=> D-mannose-6-phosphate in the cytosol. D-Mannose 6-phosphate 1,6-phosphomutase (EC 5.4.2.8), encoded by rco:RC0657 or rcm:A1E_02950 or rcc:RCA_02685.
- D-Allose 6-phosphate <=> Allulose 6-phosphate in the cytosol. D-Allose-6-Phosphate Aldose-Ketose-Isomerase (EC 5.3.1.-), encoded by rco:RC0402.

Subsystem: Fructose and mannose metabolism